Nucleotide Metabolism in an organism or community that the file does not name
Subsystem of SRR9275439.asm1 (Gibbons-Lab/2021_microbiome_course_data), a genome-scale metabolic model of an organism or community that the file does not name. It holds 46 reactions and 19 genes.
The model file names no subsystems; reactions are grouped by the subsystem or pathway that their identifiers have in BiGG, VMH, KEGG or MetaCyc, so a group may be only a fragment of its pathway.

1. Adenylate kinase (Inorganic triphosphate), EC 2.7.4.3
   AMP + Inorganic triphosphate <-> ADP + Diphosphate  (cytosol)
   Genes: k141_135_68

2. Adenylate kinase (Inorganic triphosphate)
   AMP + Inorganic triphosphate <-> ADP + Diphosphate  (cytosol)
   Genes: k141_135_68

3. NCAIR synthetase and NCAIR mutase
   5-amino-1-(5-phospho-D-ribosyl)imidazole + ATP + Bicarbonate -> 5-amino-1-(5-phospho-D-ribosyl)imidazole-4-carboxylate + ADP + H+ + Phosphate  (cytosol)
   Genes: k141_76_116

4. Aspartate carbamoyltransferase
   L-Aspartate + Carbamoyl phosphate -> N-Carbamoyl-L-aspartate + H+ + Phosphate  (cytosol)
   Genes: k141_16_217

5. ATP pyridoxal 5'-phosphotransferase
   ATP + Pyridoxamine -> ADP + Pyridoxamine 5'-phosphate + H+  (cytosol)
   Genes: k141_63_28

6. DTTP cytidine 5'-phosphotransferase
   Cytidine + DTTP <-> CMP + DTDP + H+  (cytosol)
   Genes: k141_32_162

7. CMP deaminase, EC 3.5.4.12
   CMP + H2O + H+ -> Ammonium + UMP  (cytosol)
   Genes: k141_135_194 or k141_87_38

8. CTP synthase  NH3, EC 6.3.4.2
   ATP + Ammonium + UTP -> ADP + CTP + 2 H+ + Phosphate  (cytosol)
   Genes: k141_67_59

9. Cytidine kinase (ATP)
   ATP + Cytidine -> ADP + CMP + H+  (cytosol)
   Genes: k141_32_162

10. Cytidine kinase (GTP)
   Cytidine + GTP -> CMP + GDP + H+  (cytosol)
   Genes: k141_32_162

11. Cytidylate kinase (dCMP,dGTP)
   Cytidine + DGTP <-> CMP + DGDP + H+  (cytosol)
   Genes: k141_32_162

12. DATP cytidine 5'-phosphotransferase
   Cytidine + DATP -> CMP + DADP + H+  (cytosol)
   Genes: k141_32_162

13. DATP uridine 5'-phosphotransferase
   DATP + Uridine -> DADP + UMP + H+  (cytosol)
   Genes: k141_32_162

14. DCTP cytidine 5'-phosphotransferase
   Cytidine + DCTP -> CMP + DCDP + H+  (cytosol)
   Genes: k141_32_162

15. DGTP uridine 5'-phosphotransferase
   DGTP + Uridine -> DGDP + UMP + H+  (cytosol)
   Genes: k141_32_162

16. Dihydoorotic acid dehydrogenase NAD
   (S)-Dihydroorotate + Nicotinamide adenine dinucleotide -> H+ + Nicotinamide adenine dinucleotide - reduced + Orotate  (cytosol)
   Genes: k141_51_150 or (k141_51_52 and k141_51_53)

17. Deoxyribokinase
   ATP + Deoxyribose -> 2-Deoxy-D-ribose 5-phosphate + ADP + H+  (cytosol)
   Genes: k141_31_37

18. DTTP uridine 5'-phosphotransferase
   DTTP + Uridine -> DTDP + UMP + H+  (cytosol)
   Genes: k141_32_162

19. DUTP cytidine 5'-phosphotransferase
   Cytidine + DUTP -> CMP + DUDP + H+  (cytosol)
   Genes: k141_32_162

20. DUTP uridine 5'-phosphotransferase
   DUTP + Uridine -> DUDP + UMP + H+  (cytosol)
   Genes: k141_32_162

21. Glutamyl-tRNA synthetase
   ATP + L-Glutamate + TRNA (Glu) -> AMP + L-Glutamyl-tRNA(Glu) + Diphosphate  (cytosol)
   Genes: k141_136_22

22. 5-Methylcytosine aminohydrolase, EC 3.5.4.1
   5-Methylcytosine + H2O + H+ -> Ammonium + Thymine  (cytosol)
   Genes: k141_43_98

23. Nucleoside triphosphate pyrophosphorylase (ditp)
   DITP(4-) + H2O -> DIMP C10H12N4O7P + Diphosphate + H+  (cytosol)
   Genes: k141_10_18

24. Nucleoside triphosphate pyrophosphorylase (xtp)
   H2O + XTP -> Diphosphate + Xanthosine 5'-phosphate + H+  (cytosol)
   Genes: k141_10_18

25. Nucleoside triphosphate pyrophosphorylase (dgtp)
   DGTP + H2O -> DGMP + Diphosphate + H+  (cytosol)
   Genes: k141_10_18

26. Nucleoside triphosphate pyrophosphorylase (gtp)
   GTP + H2O -> GMP + Diphosphate + H+  (cytosol)
   Genes: k141_10_18

27. Nucleoside triphosphate pyrophosphorylase (utp)
   H2O + UTP -> Diphosphate + UMP + H+  (cytosol)
   Genes: k141_10_18

28. Nucleoside triphosphate pyrophosphorylase (itp)
   H2O + ITP -> IMP + Diphosphate + H+  (cytosol)
   Genes: k141_10_18

29. Purine-nucleoside phosphorylase (Adenosine)
   Adenosine + Phosphate <-> Adenine + Alpha-D-Ribose 1-phosphate  (cytosol)
   Genes: k141_69_41

30. Purine-nucleoside phosphorylase (Deoxyadenosine)
   Deoxyadenosine + Phosphate <-> 2-Deoxy-D-ribose 1-phosphate + Adenine  (cytosol)
   Genes: k141_69_41

31. Deoxyuridine phosphorylase
   Deoxyuridine + Phosphate <-> 2-Deoxy-D-ribose 1-phosphate + Uracil  (cytosol)
   Genes: k141_69_41

32. Purine-nucleoside phosphorylase (Deoxyguanosine)
   Deoxyguanosine + Phosphate <-> 2-Deoxy-D-ribose 1-phosphate + Guanine  (cytosol)
   Genes: k141_69_41

33. Purine-nucleoside phosphorylase (Deoxyinosine)
   Deoxyinosine + Phosphate <-> 2-Deoxy-D-ribose 1-phosphate + Hypoxanthine  (cytosol)
   Genes: k141_69_41

34. Purine-nucleoside phosphorylase (Inosine)
   Inosine + Phosphate <-> Hypoxanthine + Alpha-D-Ribose 1-phosphate  (cytosol)
   Genes: k141_69_41

35. Purine-nucleoside phosphorylase (Xanthosine)
   Phosphate + Xanthosine <-> Alpha-D-Ribose 1-phosphate + Xanthine  (cytosol)
   Genes: k141_69_41

36. Purine-nucleoside phosphorylase (Guanosine)
   Guanosine + Phosphate -> Guanine + Alpha-D-Ribose 1-phosphate  (cytosol)
   Genes: k141_69_41

37. Thymidine kinase (ATP:thymidine)
   ATP + Thymidine -> ADP + DTMP + H+  (cytosol)
   Genes: k141_43_59

38. UTP cytidine 5'-phosphotransferase
   Cytidine + UTP -> CMP + UDP + H+  (cytosol)
   Genes: k141_32_162

39. DCTP uridine 5'-phosphotransferase
   DCTP + Uridine -> DCDP + UMP + H+  (cytosol)
   Genes: k141_32_162

40. UTP uridine 5'-phosphotransferase
   Uridine + UTP -> UDP + UMP + H+  (cytosol)
   Genes: k141_32_162

41. Uridine kinase (ATP:Uridine)
   ATP + Uridine -> ADP + UMP + H+  (cytosol)
   Genes: k141_32_162

42. Uridine kinase (GTP:Uridine)
   GTP + Uridine -> GDP + UMP + H+  (cytosol)
   Genes: k141_32_162

43. Uridine kinase (ITP:Uridine)
   ITP + Uridine -> IDP + UMP + H+  (cytosol)
   Genes: k141_32_162

44. ITP cytidine 5'-phosphotransferase
   Cytidine + ITP -> CMP + IDP + H+  (cytosol)
   Genes: k141_110_78

45. Deoxyuridine kinase (ATP:Deoxyuridine)
   ATP + Deoxyuridine -> ADP + DUMP + H+  (cytosol)
   Genes: k141_43_59

46. 5'-nucleotidase (dUMP)
   DUMP + H2O -> Deoxyuridine + Phosphate  (cytosol)
   Genes: k141_43_59 or k141_76_13

Genes: k141_135_68, k141_76_116, k141_16_217, k141_63_28, k141_32_162, k141_135_194, k141_87_38, k141_67_59, k141_51_150, k141_51_52, k141_51_53, k141_31_37, k141_43_59, k141_69_41, k141_136_22, k141_43_98, k141_76_13, k141_10_18, k141_110_78